One subsystem of SYN (opencobra/COBRA.papers), a genome-scale metabolic model of Homo sapiens: 11 reactions and 9 genes.

1. Alanine-Glyoxylate Transaminase (Irreversible), Mitochondrial, EC 2.6.1.44
   L-Alanine + Glyoxylate → Pyruvate + Glycine  (mitochondrion)
   Genes: AGXT2 or ETNPPL
   Evidence: PMID 15240345, 9038835, 9783918

2. Argininosuccinate Synthase, EC 6.3.4.5
   Adenosine Triphosphate + L-Aspartate + L-Citrulline → Proton + Adenosine Monophosphate + Diphosphate + L-Arginosuccinic Acid  (cytosol)
   Genes: ASS1 or ASS1

3. Argininosuccinate Lyase, EC 4.3.2.1
   L-Arginosuccinic Acid ⇌ Fumarate + L-Arginine  (cytosol)
   Genes: ASL
   Evidence: PMID 11747432, 12408190, 3463959

4. L-Asparaginase, Mitochondrial, EC 3.5.1.1
   Water + L-Asparagine → L-Aspartate + Ammonium  (mitochondrion)
   Genes: ASRGL1
   Evidence: PMID 11984834

5. Aspartate N-Acetyltransferase, Mitochondrial, EC 2.3.1.17
   L-Aspartate + Acetyl Coenzyme A → Proton + Coenzyme A + N-Acetyl-L-Aspartate  (mitochondrion)
   Evidence: PMID 11279290

6. Aspartate Transaminase, EC 2.6.1.1
   2-Oxoglutarate + L-Aspartate ⇌ L-Glutamate + Oxaloacetate  (mitochondrion)
   Genes: GOT2
   Evidence: PMID 6930651

7. Asparagine Synthase (Glutamine-Hydrolysing), EC 6.3.5.4
   Water + Adenosine Triphosphate + L-Aspartate + L-Glutamine → Proton + L-Glutamate + Adenosine Monophosphate + Diphosphate + L-Asparagine  (cytosol)
   Genes: ASNS or ASNS or ASNS
   Evidence: PMID 2564390, 2886907

8. Aspartate Transaminase, EC 2.6.1.1
   2-Oxoglutarate + L-Aspartate ⇌ L-Glutamate + Oxaloacetate  (cytosol)
   Genes: GOT1
   Evidence: PMID 2225456, 6930651

9. Amino-Acid N-Acetyltransferase
   Acetyl Coenzyme A + L-Alanine ⇌ Proton + Coenzyme A + N-acetyl-L-alanine  (mitochondrion)

10. N-Acyl-Aliphatic-L-Amino Acid Amidohydrolase, EC 3.5.1.14
   Water + N-acetyl-L-alanine ⇌ Acetate + L-Alanine  (cytosol)

11. Alanine Racemase, EC 5.1.1.1
   L-Alanine ⇌ D-Alanine  (cytosol)
   Genes: PLPBP

Subsystem: Alanine and aspartate metabolism